Generated by homology with MetaCyc database (JunGeng/Microbiota-D3): palmitate biosynthesis II (bacteria and plants)
Organism: Roseburia inulinivorans DSM 16841
9 reactions and 3 genes.

- 3-oxohexadecanoyl-acp + NADPH + H+ => NADP+ + O-(S-3R-hydroxyhexadecanoylpantetheine-4'-phosphoryl)-L-serine residue in the system. (R)-3-hydroxypalmitoyl-[acyl-carrier-protein]:NADP+ oxidoreductase;(R)-3-hydroxypalmitoyl-[acp] reductase (EC 2.3.1.86, 2.3.1.85, 1.1.1.100), encoded by ymfI.
- Crotonyl-ACPs + NADH + H+ => Butyryl-ACP + NAD+ in the system. crotonyl-[acyl-carrier-protein] reductase (NADH);crotonyl-[acp] reductase (EC 1.3.1.9), encoded by fabK.
- 3-Oxohexanoyl-[acp] + NADPH + H+ => NADP+ + D-3-Hydroxyhexanoyl-[acp] in the system. (R)-3-hydroxyhexanoyl-[acyl-carrier-protein]:NADP+ oxidoreductase;(R)-3-hydroxyhexanoyl-[acp] reductase (EC 2.3.1.86, 2.3.1.85, 1.1.1.100), encoded by ymfI.
- Acetoacetyl-ACP + NADPH + H+ => Beta-3-hydroxybutyryl-ACPs + NADP+ in the system. acetoacetyl-[acp] reductase;acetoacyl-[acp] reductase;acetoacetyl-[acyl-carrier-protein]:NADPH+ oxidoreductase;acetoacetyl-[acyl-carrier protein] reductase;3-oxoacyl-[acyl-carrier-protein] reductase (EC 2.3.1.86, 2.3.1.85, 1.1.1.100), encoded by ymfI.
- 3-oxododecanoyl-acp + NADPH + H+ => NADP+ + D-3-Hydroxydodecanoyl-[acp] in the system. (R)-3-hydroxydodecanoyl-[acp] reductase;(R)-3-hydroxydodecanoyl-[acyl-carrier-protein]:NADP+ oxidoreductase (EC 2.3.1.86, 2.3.1.85, 1.1.1.100), encoded by ymfI.
- 3-oxodecanoyl-acp + NADPH + H+ => (R)-3-Hydroxydecanoyl-[acyl-carrier protein] + NADP+ in the system. (R)-3-hydroxydecanoyl-[acp] reductase;(R)-3-hydroxydecanoyl-[acyl-carrier-protein]:NADP+ oxidoreductase (EC 2.3.1.86, 2.3.1.85, 1.1.1.100), encoded by ymfI.
- (R)-3-Hydroxydecanoyl-[acyl-carrier protein] => O-(S-2E-decenoylpantetheine-4'-phosphoryl)-L-serine residue + H2O in the system. (R)3-hydroxydecenoyl-[acp]-[acyl-carrier protein]hydro-lyase (trans-Delta2-decenoyl-[acyl-carrier-protein]-forming);(R)-3-hydroxydecanoyl-[acp] dehydratase;(3R)-3-hydroxydecanoyl-[acyl-carrier protein] dehydratase;3-hydroxydecanoyl-[acp] dehydrase;(3R)-3-hydroxydecanoyl-[acp] dehydratase;3-hydroxydecanoyl-[acyl-carrier-protein] dehydratase (EC 2.3.1.86, 2.3.1.85, 4.2.1.59), encoded by fabZ.
- 3-oxooctanoyl-acp + NADPH + H+ => 3-Hydroxy-octanoyl-ACPs + NADP+ in the system. (R)-3-hydroxyoctanoyl-[acyl-carrier-protein]:NADP+ oxidoreductase;(R)-3-hydroxyoctanoyl-[acp] reductase (EC 2.3.1.86, 2.3.1.85, 1.1.1.100), encoded by ymfI.
- 3-oxotetradecanoyl-acp + NADPH + H+ => NADP+ + HMA in the system. (R)-3-hydroxymyristoyl-[acp] reductase;(R)-3-hydroxymyristoyl-[acyl-carrier-protein]:NADP+ oxidoreductase (EC 2.3.1.86, 2.3.1.85, 1.1.1.100), encoded by ymfI.

Genes: ymfI, fabZ, fabK